AAA027F04_SEED_model (celawson87/reverseEcology): Amino sugar and nucleotide sugar metabolism
Organism: an organism or community that the file does not name
3 reactions and 3 genes.
The model file names no subsystems; reactions are grouped by the subsystem or pathway that their identifiers have in BiGG, VMH, KEGG or MetaCyc, so a group may be only a fragment of its pathway.

reaction | equation | compartment | EC | gene rule | PMID
Acetyl-CoA:D-glucosamine-1-phosphate N-acetyltransferase | D-Glucosamine1-phosphate + Acetyl-CoA => H+ + N-Acetyl-D-glucosamine1-phosphate + CoA | cytosol_0 | 2.3.1.4 | AAA027F04_CDS_649 and AAA027F04_CDS_649 | -
UTP:N-acetyl-alpha-D-glucosamine-1-phosphate uridylyltransferase | N-Acetyl-D-glucosamine1-phosphate + UTP <=> PPi + UDP-N-acetylglucosamine | cytosol_0 | 2.7.7.23 | AAA027F04_CDS_649 and AAA027F04_CDS_649 | -
UDP-N-acetyl-D-glucosamine 4-epimerase | UDP-N-acetylglucosamine <=> UDP-N-acetyl-D-galactosamine | cytosol_0 | 5.1.3.7 | AAA027F04_CDS_718 or AAA027F04_CDS_714 | -